Path2Models BMID000000140255: D-Alanine metabolism
Organism: Acinetobacter baumannii (strain ACICU)
2 reactions and 6 genes.
The model assigns no subsystems; reactions are grouped by the KEGG pathway of their KEGG reaction, so a group may be only a fragment of its pathway. Arrows are two-way because the pipeline did not curate directions.

reaction | equation | compartment | EC | gene rule | PMID
D-alanine:D-alanine ligase (ADP-forming) | H(+) + D-alanyl-D-alanine + ADP + phosphate <-> 2 D-alanine zwitterion + ATP | intracellular | 6.3.2.4 | ACICU_03532 or MetaCyc_GI27_3606_MONOMER | -
alanine racemase | D-alanine zwitterion <-> L-alanine zwitterion | intracellular | 5.1.1.1 | ACICU_00124 or ACICU_02378 or MetaCyc_GI27_129_MONOMER or MetaCyc_GI27_2416_MONOMER | -

Genes: ACICU_03532, MetaCyc_GI27_3606_MONOMER, ACICU_00124, ACICU_02378, MetaCyc_GI27_129_MONOMER, MetaCyc_GI27_2416_MONOMER